Pseudomonas_SEED_model (gregmedlock/psy_recon): Naphthalene degradation
Organism: an organism or community that the file does not name
11 reactions.
The model file names no subsystems; reactions are grouped by the subsystem or pathway that their identifiers have in BiGG, VMH, KEGG or MetaCyc, so a group may be only a fragment of its pathway.

- H2O + 2-Hydroxy-3-methylbenzalpyruvate <=> Pyruvate + 3-Methylsalicylaldehyde in the cytosol_0. rxn04722 (EC 4.2.1.-), no gene assigned.
- H2O + 2-Hydroxy-4-hydroxymethylbenzalpyruvate <=> Pyruvate + 4-Hydroxymethylsalicylaldehyde in the cytosol_0. rxn04743 (EC 4.2.1.-), no gene assigned.
- H2O + 2-Hydroxy-3-carboxybenzalpyruvate <=> Pyruvate + 3-Formylsalicylic acid in the cytosol_0. rxn04732 (EC 4.2.1.-), no gene assigned.
- H2O + NAD + 4-Hydroxymethylsalicylaldehyde <=> NADH + 2 H+ + 4-Hydroxymethylsalicylate in the cytosol_0. rxn04744 (EC 1.2.1.-), no gene assigned.
- H2O + NAD + 3-Methylsalicylaldehyde <=> NADH + 2 H+ + 3-Methylsalicylate in the cytosol_0. rxn04723 (EC 1.2.1.-), no gene assigned.
- NAD + (2-Naphthyl)methanol <=> NADH + H+ + 2-Naphthaldehyde in the cytosol_0. 2 naphthylmethanol NAD plus oxidoreductase (EC 1.1.1.1), no gene assigned.
- H2O + NAD + 2-Naphthaldehyde <=> NADH + 2 H+ + 2-Naphthoic acid in the cytosol_0. rxn04737 (EC 1.2.1.-), no gene assigned.
- H2O + Naphthyl-2-methylene-succinyl-CoA <=> Naphthyl-2-hydroxymethyl-succinyl CoA in the cytosol_0. rxn04715 (EC 4.2.1.-), no gene assigned.
- H2O + NAD + Salicylaldehyde <=> NADH + 2 H+ + SALC in the cytosol_0. salicylaldehyde:NAD+ oxidoreductase (EC 1.2.1.-, 1.2.1.65), no gene assigned.
- NAD + 1-Naphthalenemethanol <=> NADH + H+ + 1-Naphthaldehyde in the cytosol_0. 1 hydroxymethylnaphthalene NAD plus oxidoreductase (EC 1.1.1.1), no gene assigned.
- H2O + NAD + 1-Naphthaldehyde <=> NADH + 2 H+ + 1-Naphthoic acid in the cytosol_0. rxn04727 (EC 1.2.1.-), no gene assigned.